AGORA2 Streptococcus agalactiae GB00663: Aminosugar metabolism
Organism: Streptococcus agalactiae GB00663
18 reactions and 26 genes.

1. Hexosaminidase (AHEXASE3), EC 3.2.1.52
   N,N-diacetylchitobiose + H2O ⇌ 2 N-acetyl-D-glucosamine  (cytosol)
   Genes: SAG0338_RS114280

2. N-Acetylglucosamine Kinase (ACGAMK), EC 2.7.1.59
   N-acetyl-D-glucosamine + ATP → N-acetyl-D-glucosamine 6-phosphate(2-) + ADP + H+  (cytosol)

3. Phosphoacetylglucosamine Mutase (ACGAMPM), EC 5.4.2.3
   N-acetyl-D-glucosamine 6-phosphate(2-) ⇌ N-Acetyl-D-glucosamine 1-phosphate  (cytosol)
   Genes: SAG0338_RS121400 or WP_000077188.1 or WP_000331090.1 or SAG0338_RS116720

4. UDP-N-Acetylglucosamine Diphosphorylase (UAGDP), EC 2.7.7.23
   N-Acetyl-D-glucosamine 1-phosphate + H+ + UTP → Diphosphate + UDP-N-acetyl-alpha-D-glucosamine(2-)  (cytosol)
   Genes: 1154929.3.460_5_4.peg

5. UDP-N-acetylglucosamine 2-epimerase (UAG2E), EC 5.1.3.14
   UDP-N-acetyl-alpha-D-glucosamine(2-) ⇌ UDP-N-acetyl-D-mannosamine  (cytosol)
   Genes: SAG0338_RS112990 or WP_000717640.1

6. beta-1,4-N-acetylmannosaminyltransferase (UACMAMAT), EC 2.4.1.187
   UDP-N-acetyl-D-mannosamine + Undecaprenyl diphospho N-acetyl-glucosamine ⇌ N-Acetyl-beta-D-mannosaminyl-1,4-N-acetyl-D- glucosaminyldiphosphoundecaprenol + H+ + UDP  (cytosol)

7. UDP-N-acetyl-D-glucosamine 2-epimerase (Hydrolysis) (UAG2EMA), EC 3.2.1.183, 5.1.3.14, 5.1.3.7
   H2O + UDP-N-acetyl-alpha-D-glucosamine(2-) ⇌ N-acetyl-D-mannosamine + H+ + UDP  (cytosol)
   Genes: SAG0338_RS112990 or WP_000717640.1

8. N-acetylneuraminate synthase (ACNAMS), EC 2.5.1.56, 4.1.3.19
   N-acetyl-D-mannosamine + H2O + Phosphoenolpyruvate → N-acetylneuraminate + phosphate  (cytosol)
   Genes: SAG0338_RS112995 or WP_000262516.1

9. N-Acetylneuraminate lyase (ACNML), EC 4.1.3.3
   N-acetylneuraminate → N-acetyl-D-mannosamine + Pyruvate  (cytosol)
   Genes: (WP_000654092.1 or SAG0338_RS119685) or (SAG0338_RS119685 or WP_000654092.1)

10. N-Acetyl-D-Mannosamine Kinase (AMANK), EC 2.7.1.60
   N-acetyl-D-mannosamine + ATP → N-acetyl-D-mannosamine 6-phosphate(2-) + ADP + H+  (cytosol)
   Genes: SAG0338_RS119680

11. N-acetylmannosamine 6-phosphate epimerase (AMANAPEr), EC 5.1.3.9
   N-acetyl-D-mannosamine 6-phosphate(2-) ⇌ N-acetyl-D-glucosamine 6-phosphate(2-)  (cytosol)
   Genes: SAG0338_RS119715 or WP_001120330.1

12. N-Acetylglucosamine-6-Phosphate Deacetylase (AGDC), EC 3.5.1.25
   N-acetyl-D-glucosamine 6-phosphate(2-) + H2O → Acetate + D-Glucosamine 6-phosphate  (cytosol)
   Genes: SAG0338_RS118440 or nagA

13. Glucosamine-6-Phosphate Deaminase (G6PDA), EC 3.5.99.6
   D-Glucosamine 6-phosphate + H2O → D-Fructose 6-phosphate + Ammonium  (cytosol)
   Genes: SAG0338_RS113820 or WP_001263956.1

14. Glutamine-Fructose-6-Phosphate Transaminase (GF6PTA), EC 2.6.1.16
   D-Fructose 6-phosphate + L-glutamine → D-Glucosamine 6-phosphate + L-glutamate  (cytosol)
   Genes: 1154929.3.1721.peg

15. CMP Sialic Acid Synthase (CMPSAS), EC 2.7.7.43
   N-acetylneuraminate + CTP → CMP-N-acetyl-beta-neuraminate(2-) + Diphosphate  (cytosol)
   Genes: SAG0338_RS112980

16. UDP-N-Acetylglucosamine 4-Epimerase (UAG4E), EC 5.1.3.7
   UDP-N-acetyl-alpha-D-glucosamine(2-) ⇌ UDP-N-acetyl-D-galactosamine(2-)  (cytosol)
   Genes: SAG0338_RS117515

17. UDP-N-acetylglucosamine 1-carboxyvinyltransferase (EC 2.5.1.7) (UAGCVT_r)
   Phosphoenolpyruvate + UDP-N-acetyl-alpha-D-glucosamine(2-) ⇌ phosphate + UDP-N-acetyl-3-O-(1-carboxyvinyl)-D-glucosamine  (cytosol)
   Genes: murA or WP_001226242.1 or SAG0338_RS113505 or SAG0338_RS113620

18. UDPglucosamine 4-epimerase (G4E)
   UDP-glucosamine ⇌ UDP-galactosamine  (cytosol)
   Genes: SAG0338_RS117515

Genes: SAG0338_RS121400, WP_000077188.1, WP_000331090.1, SAG0338_RS116720, SAG0338_RS112995, WP_000262516.1, WP_000654092.1, SAG0338_RS119685, SAG0338_RS118440, nagA, SAG0338_RS114280, SAG0338_RS119715, WP_001120330.1, SAG0338_RS119680, SAG0338_RS112980, SAG0338_RS117515, SAG0338_RS113820, WP_001263956.1, 1154929.3.1721.peg, SAG0338_RS112990, WP_000717640.1, murA, WP_001226242.1, SAG0338_RS113505, SAG0338_RS113620, 1154929.3.460_5_4.peg